Gut microbiome atlas model msp_0123: Primary bile acid biosynthesis
Organism: Prevotella sp. CAG:520 (metagenomic species pangenome msp_0123)
8 reactions.
The model file names no subsystems; reactions are grouped by the subsystem or pathway that their identifiers have in BiGG, VMH, KEGG or MetaCyc, so a group may be only a fragment of its pathway.

1. Taurocholate amidohydrolase, EC 3.5.1.24
   H2O + Taurocholate <=> Taurine + Cholate  (cytosol)

2. chenodeoxycholoyltaurine amidohydrolase, EC 3.5.1.24, 3.5.1.74
   H2O + Taurochenodeoxycholate <=> Taurine + Chenodiol  (cytosol)

3. Glycochenodeoxycholate amidohydrolase, EC 3.5.1.24
   H2O + Glycochenodeoxycholate <=> Glycine + Chenodiol  (cytosol)

4. Glycocholate amidohydrolase, EC 3.5.1.24
   H2O + Glycocholate <=> Glycine + Cholate  (cytosol)

5. 3alpha,7alpha-Dihydroxy-5beta-cholestane:NAD+ oxidoreductase, EC 1.1.1.50, 1.1.1.53
   NADH + H+ + 7alpha-Hydroxy-5beta-cholestan-3-one => NAD + 5beta-Cholestane-3alpha,7alpha-diol  (cytosol)

6. 3alpha,7alpha-Dihydroxy-5beta-cholestane:NADP+ oxidoreductase, EC 1.1.1.50, 1.1.1.53
   NADPH + H+ + 7alpha-Hydroxy-5beta-cholestan-3-one => NADP + 5beta-Cholestane-3alpha,7alpha-diol  (cytosol)

7. 3alpha,7alpha,12alpha-Trihydroxy-5beta-cholestane:NAD+, EC 1.1.1.50, 1.1.1.53
   NADH + H+ + 7alpha,12alpha-Dihydroxy-5beta-cholestan-3-one => NAD + 3alpha,7alpha,12alpha-Trihydroxycoprostane  (cytosol)

8. 3alpha,7alpha,12alpha-Trihydroxy-5beta-cholestane:NADP+, EC 1.1.1.50, 1.1.1.53
   NADPH + H+ + 7alpha,12alpha-Dihydroxy-5beta-cholestan-3-one => NADP + 3alpha,7alpha,12alpha-Trihydroxycoprostane  (cytosol)